Cardiolipin Biosynthesis CL(10:0/i-16:0/i-16:0/i-24:0) (SMP0181815, PW183507)

Organism: Homo sapiens
Category: Metabolic

Description
Cardiolipin (CL) is an important component of the inner mitochondrial membrane where it constitutes about 20% of the total lipid composition. It is essential for the optimal function of numerous enzymes that are involved in mitochondrial energy metabolism (Wikipedia). Cardiolipin biosynthesis occurs mainly in the mitochondria, but there also exists an alternative synthesis route for CDP-diacylglycerol that takes place in the endoplasmic reticulum. This second route may supplement this pathway. All membrane-localized enzymes are coloured dark green in the image. First, dihydroxyacetone phosphate (or glycerone phosphate) from glycolysis is used by the cytosolic enzyme glycerol-3-phosphate dehydrogenase [NAD(+)] to synthesize sn-glycerol 3-phosphate. Second, the mitochondrial outer membrane enzyme glycerol-3-phosphate acyltransferase esterifies an acyl-group to the sn-1 position of sn-glycerol 3-phosphate to form 1-acyl-sn-glycerol 3-phosphate (lysophosphatidic acid or LPA). Third, the enzyme 1-acyl-sn-glycerol-3-phosphate acyltransferase converts LPA into phosphatidic acid (PA or 1,2-diacyl-sn-glycerol 3-phosphate) by esterifying an acyl-group to the sn-2 position of the glycerol backbone. PA is then transferred to the inner mitochondrial membrane to continue cardiolipin synthesis. Fourth, magnesium-dependent phosphatidate cytidylyltransferase catalyzes the conversion of PA into CDP-diacylglycerol. Fifth, CDP-diacylglycerol--glycerol-3-phosphate 3-phosphatidyltransferase synthesizes phosphatidylglycerophosphate (PGP). Sixth, phosphatidylglycerophosphatase and protein-tyrosine phosphatase dephosphorylates PGP to form phosphatidylglycerol (PG). Last, cardiolipin synthase catalyzes the synthesis of cardiolipin by transferring a phosphatidyl group from a second CDP-diacylglycerol to PG. It requires a divalent metal cation cofactor.

Proteins
Glycerol-3-phosphate dehydrogenase [NAD(+)], cytoplasmic (GPD1, P21695); 1-Acyl-sn-glycerol-3-phosphate acyltransferase epsilon (AGPAT5, Q9NUQ2); Phosphatidate cytidylyltransferase 2 (CDS2, O95674); CDP-diacylglycerol--glycerol-3-phosphate 3-phosphatidyltransferase, mitochondrial (PGS1, Q32NB8); Phosphatidylglycerophosphatase and protein-tyrosine phosphatase 1 (PTPMT1, Q8WUK0); Cardiolipin synthase (CRLS1, Q9UJA2); Glycerol-3-phosphate acyltransferase

Genes in the diagram
GPAM

Metabolites
CDP-DG(i-16:0/i-24:0); Coenzyme A; Cytidine monophosphate; Cytidine triphosphate; Decanoyl-CoA; Dihydroxyacetone phosphate; Glycerol 3-phosphate; Hydrogen Ion; Isohexadecanoyl-CoA; LysoPA(10:0/0:0); NAD; NADH; PA(10:0/i-16:0); PG(16:0/16:0); Phosphate; Pyrophosphate; Water

Reactions among these elements
1. Dihydroxyacetone phosphate + NADH => Glycerol 3-phosphate + NAD; catalyst: Glycerol-3-phosphate dehydrogenase [NAD(+)], cytoplasmic (GPD1)
2. Decanoyl-CoA + Glycerol 3-phosphate => Coenzyme A + LysoPA(10:0/0:0); catalyst: Glycerol-3-phosphate acyltransferase (GPAM), glycerol-3-phosphate acyltransferase
3. LysoPA(10:0/0:0) + Isohexadecanoyl-CoA => Coenzyme A + PA(10:0/i-16:0); catalyst: 1-Acyl-sn-glycerol-3-phosphate acyltransferase epsilon

References
PMID 16678169, PMID 21173190, PMID 22409430, PMID 16460752, PMID 24549054, PMID 7772607, PMID 14702039, PMID 17974005